Cofactor and Prosthetic Group Biosynthesis in Escherichia coli (genome 562.10888)
Subsystem of BiGGr 562_10888, a genome-scale metabolic model of Escherichia coli (genome 562.10888). It holds 145 reactions and 133 genes.
The model file names no subsystems; reactions are grouped by the subsystem or pathway that their identifiers have in BiGG, VMH, KEGG or MetaCyc, so a group may be only a fragment of its pathway.

- D-ribulose 5-phosphate(2-) → (2S)-2-hydroxy-3-oxobutyl phosphate(2-) + formate + hydron in the cytosol. 3,4-Dihydroxy-2-butanone-4-phosphate synthase (EC 4.1.99.12), encoded by OOACHKCM_02977. Rhea 18457.
- 5-amino-6-(5-phospho-D-ribosylamino)uracil(2-) + hydron + NADPH(4-) → 5-amino-6-(5-phosphoribitylamino)uracil(2-) + NADP(3-) in the cytosol. 5-amino-6-(5-phosphoribosylamino)uracil reductase (EC 1.1.1.193), encoded by OOACHKCM_00232. Rhea 17845.
- 5-amino-6-(5-phosphoribitylamino)uracil(2-) + H2O → 5-amino-6-(D-ribitylamino)uracil + phosphate in the cytosol. pyrimidine phosphatase (EC 3.1.3.-, 3.1.3.104), encoded by OOACHKCM_00644 or OOACHKCM_03801. Rhea 25197.
- glutathione disulfide(2-) + hydron + NADPH(4-) ⇌ 2 glutathionate(1-) + NADP(3-) in the cytosol. glutathione oxidoreductase (EC 1.8.1.7), encoded by OOACHKCM_03415. Rhea 11740.
- formaldehyde + glutathionate(1-) ⇌ S-(hydroxymethyl)glutathione(1-) in the cytosol. formaldehyde glutathione ligase (spontaneous) (EC 4.4.1.22), spontaneous (no gene). Rhea 22488.
- S-(hydroxymethyl)glutathione(1-) + NAD(1-) ⇌ S-formylglutathionate(1-) + hydron + NADH(2-) in the cytosol. formaldehyde dehydrogenase (EC 1.1.1, 1.1.1.284), encoded by OOACHKCM_00181. Rhea 19985.
- S-formylglutathionate(1-) + H2O → formate + glutathionate(1-) + hydron in the cytosol. S-Formylglutathione hydralase (EC 3.1.2.12), encoded by OOACHKCM_02027 or OOACHKCM_00180. Rhea 14961.
- coproporphyrinogen III(4-) + 2 hydron + dioxygen → 2 CO2 + 2 H2O + protoporphyrinogen(2-) in the cytosol. coproporphyrinogen oxidase (O2 required) (EC 1.3.3.3), encoded by OOACHKCM_02289. Rhea 18257.
- 1.5 dioxygen + protoporphyrinogen(2-) → 3 H2O + protoporphyrinate in the cytosol. protoporphyrinogen oxidase (aerobic) (EC 1.3.3.4), encoded by OOACHKCM_03837.
- iron(2+) + protoporphyrinate → 2 hydron + ferroheme b(2-) in the cytosol. Ferrochelatase (EC 4.99.1.1), encoded by OOACHKCM_00297 or OOACHKCM_02284 or OOACHKCM_00854. Rhea 22584.
- 4 hydron + uroporphyrinogen III(8-) → 4 CO2 + coproporphyrinogen III(4-) in the cytosol. uroporphyrinogen decarboxylase (uroporphyrinogen III) (EC 4.1.1.37), encoded by OOACHKCM_03995. Rhea 19865.
- 2 (S)-S-adenosyl-L-methionine + coproporphyrinogen III(4-) → 2 CO2 + 2 5'-deoxyadenosine + 2 L-methionine + protoporphyrinogen(2-) in the cytosol. Oxygen Independent coproporphyrinogen-III oxidase (EC 1.3.98.3, 1.3.99.22), encoded by OOACHKCM_03850.
- 5'-deoxyadenosine + H2O → 5-deoxy-D-ribose + adenine in the cytosol. 5'-deoxyadenosine nuclosidase, encoded by OOACHKCM_04575.
- 3 fumarate(2-) + protoporphyrinogen(2-) → protoporphyrinate + 3 succinate(2-) in the cytosol. protoporphyrinogen oxidase (anaerobic) (EC 1.3.3.4), encoded by OOACHKCM_03837.
- 4-amino-2-methyl-5-diphosphonatooxymethylpyrimidine(3-) + 4-methyl-5-(2-phosphonatooxyethyl)thiazole(2-) + hydron → diphosphate(3-) + thiamine(1+) monophosphate(2-) in the cytosol. thiamine-phosphate diphosphorylase (EC 2.5.1.3), encoded by OOACHKCM_03991. Rhea 22328.
- ATP(4-) + hydron + L-serine ⇌ diphosphate(3-) + L-seryl-AMP in the cytosol. (L-seryl)adenylate synthase, encoded by OOACHKCM_00384. Rhea 28570.
- 3 2,3-dihydroxybenzoyl 5'-adenylate(1-) + 3 L-seryl-AMP → 6 adenosine 5'-monophosphate(2-) + enterobactin + 9 hydron in the cytosol. enterochelin synthase, encoded by OOACHKCM_00380. Rhea 28566.
- N-[(R)-4-phosphonatopantothenoyl]-L-cysteinate(3-) + hydron → CO2 + D-pantetheine 4'-phosphate(2-) in the cytosol. phosphopantothenoylcysteine decarboxylase (EC 4.1.1.36), encoded by OOACHKCM_03565. Rhea 16793.
- ATP(4-) + hydron + D-pantetheine 4'-phosphate(2-) → 3'-dephospho-CoA(2-) + diphosphate(3-) in the cytosol. pantetheine-phosphate adenylyltransferase (EC 2.7.7.3), encoded by OOACHKCM_03560. Rhea 19801.
- ATP(4-) + 3'-dephospho-CoA(2-) → ADP(3-) + coenzyme A(4-) + hydron in the cytosol. dephospho-CoA kinase (EC 2.7.1.24), encoded by OOACHKCM_04520. Rhea 18245.
- ADP(3-) + hydron + thiamine(1+) diphosphate(3-) → adenosine thiamine triphosphate(2-) + phosphate in the cytosol. ThDP adenylyl transferase (EC 2.7.7), no gene assigned. Rhea 35243.
- ATP(4-) + coenzyme A(4-) + 2-succinatobenzoate → adenosine 5'-monophosphate(2-) + diphosphate(3-) + 4-(2-carboxyphenyl)-4-oxobutanoyl-CoA(5-) in the cytosol. o-succinylbenzoate-CoA ligase (EC 6.2.1.26), encoded by OOACHKCM_02124. Rhea 17009.
- hydron + 4-(2-carboxyphenyl)-4-oxobutanoyl-CoA(5-) → 1,4-dihydroxy-2-naphthoyl-CoA(4-) + H2O in the cytosol. 1,4-dihydroxy-2-napthoyl-CoA synthase, encoded by OOACHKCM_02126. Rhea 26562.
- 1,4-dihydroxy-2-naphthoyl-CoA(4-) + H2O → coenzyme A(4-) + 1,4-dihydroxy-2-naphthoate + hydron in the cytosol. 1,4-dihydroxy-2-napthoyl-CoA thioesterase, encoded by OOACHKCM_01537. Rhea 26309.
- 1,4-dihydroxy-2-naphthoate + hydron + all-trans-octaprenyl diphosphate(3-) → 2-demethylmenaquinol-8 + CO2 + diphosphate(3-) in the cytosol. 1,4-dihydroxy-2-naphthoate octaprenyltransferase (EC 2.5.1.74), encoded by OOACHKCM_03923. Rhea 30099.
- 2-demethylmenaquinol-8 + (S)-S-adenosyl-L-methionine → S-adenosyl-L-homocysteine zwitterion + hydron + menaquinol-8 in the cytosol. S-adenosylmethione:2-demthylmenaquinole methyltransferase (menaquinone 8) (EC 2.1.1.163), encoded by OOACHKCM_03822.
- ATP(4-) + hydron + NMN(-) → NAD(1-) + diphosphate(3-) in the cytosol. nicotinamide-nucleotide adenylyltransferase (EC 2.7.7.1, 2.7.7.18), encoded by OOACHKCM_04407 or OOACHKCM_00437. Rhea 21360.
- ATP(4-) + NAD(1-) → ADP(3-) + hydron + NADP(3-) in the cytosol. NAD kinase (EC 2.7.1.23), encoded by OOACHKCM_02461. Rhea 18629.
- 2,3-dihydroxy-2,3-dihydrobenzoate + NAD(1-) ⇌ 2,3-dihydroxybenzoate + hydron + NADH(2-) in the cytosol. 2,3-dihydro-2,3-dihydroxybenzoate dehydrogenase (EC 1.3.1.28), encoded by OOACHKCM_00394.
- 2,3-dihydroxybenzoate + ATP(4-) + hydron → 2,3-dihydroxybenzoyl 5'-adenylate(1-) + diphosphate(3-) in the cytosol. 2,3-dihydroxybenzoate adenylate synthase (EC 2.7.7.58), encoded by OOACHKCM_00392. Rhea 20229.
- glyceraldehyde 3-phosphate(2-) + hydron + pyruvate → CO2 + 1-deoxy-D-xylulose 5-phosphate(2-) in the cytosol. 1-deoxy-D-xylulose 5-phosphate synthase (EC 2.2.1.7), encoded by OOACHKCM_00238.
- 1-deoxy-D-xylulose 5-phosphate(2-) + hydron + NADPH(4-) → 2-C-methyl-D-erythritol 4-phosphate(2-) + NADP(3-) in the cytosol. 1-deoxy-D-xylulose reductoisomerase (EC 1.1.1.267), encoded by OOACHKCM_04587. Rhea 13717.
- 2-C-methyl-D-erythritol 4-phosphate(2-) + CTP(4-) + hydron → 4-CDP-2-C-methyl-D-erythritol(2-) + diphosphate(3-) in the cytosol. 2-C-methyl-D-erythritol 4-phosphate cytidylyltransferase (EC 2.7.7.60), encoded by OOACHKCM_02623. Rhea 13429.
- 4-CDP-2-C-methyl-D-erythritol(2-) + ATP(4-) → 4-CDP-2-C-methyl-D-erythritol 2-phosphate(4-) + ADP(3-) + hydron in the cytosol. 4-(cytidine 5'-diphospho)-2-C-methyl-D-erythritol kinase (EC 2.7.1.148), encoded by OOACHKCM_01069. Rhea 18437.
- 4-CDP-2-C-methyl-D-erythritol 2-phosphate(4-) → 2-C-methyl-D-erythritol 2,4-cyclic diphosphate(2-) + cytidine 5'-monophosphate(2-) in the cytosol. 2-C-methyl-D-erythritol 2,4-cyclodiphosphate synthase (EC 4.6.1.12), encoded by OOACHKCM_02622. Rhea 23864.
- 2 hydron + 5-O-phosphonato-alpha-D-ribofuranosyl diphosphate(5-) + quinolinate(2-) → CO2 + nicotinate D-ribonucleotide(2-) + diphosphate(3-) in the cytosol. nicotinate-nucleotide diphosphorylase (carboxylating) (EC 2.4.2.19), encoded by OOACHKCM_04525. Rhea 12733.
- 5,6-dimethylbenzimidazole + nicotinate D-ribonucleotide(2-) → alpha-ribazole 5'-phosphate(2-) + hydron + nicotinate in the cytosol. Nicotinate-nucleotide dimethylbenzimidazole phosphoribosyltransferase (EC 2.4.2.21), encoded by OOACHKCM_01877. Rhea 11196.
- alpha-ribazole 5'-phosphate(2-) + H2O → phosphate + alpha-ribazole in the cytosol. alpha-ribazole 5-phosphate phosphatase (EC 3.1.3.73), encoded by OOACHKCM_00436. Rhea 24456.
- adenosylcobinamide guanosyl diphosphate(1-) + alpha-ribazole → cobamamide + guanosine 5'-monophosphate(2-) + hydron in the cytosol. Adenosylcobalamin 5'-phosphate synthase (EC 2.7.8.26), encoded by OOACHKCM_01878. Rhea 16049.
- ATP(4-) + cob(I)alamin(1-) + hydron ⇌ cobamamide + triphosphate(4-) in the cytosol. cob(I)alamin adenosyltransferase (EC 2.5.1.17), encoded by OOACHKCM_01133.
- ATP(4-) + cobinamide + hydron ⇌ adenosylcobinamide + triphosphate(4-) in the cytosol. Cobinamide adenyltransferase (EC 2.5.1.17), encoded by OOACHKCM_01133.
- adenosylcobinamide + ATP(4-) → adenosylcobinamide phosphate(1-) + ADP(3-) + hydron in the cytosol. Adenosyl cobinamide kinase (EC 2.7.1.156), encoded by OOACHKCM_01879. Rhea 15769.
- adenosylcobinamide phosphate(1-) + GTP(4-) + hydron → adenosylcobinamide guanosyl diphosphate(1-) + diphosphate(3-) in the cytosol. Adenosyl cobinamide phosphate guanyltransferase (EC 2.7.7.62), encoded by OOACHKCM_01879. Rhea 22712.
- 4-hydroxy-3-octaprenylbenzoate + hydron → 2-octaprenylphenol + CO2 in the cytosol. Octaprenyl-hydroxybenzoate decarboxylase (EC 4.1.1.98), encoded by OOACHKCM_02171 and OOACHKCM_02615. Rhea 27778.
- 2-octaprenylphenol + 2 ATP(4-) + 3 H2O + NAD(1-) → 3-(all-trans-octaprenyl)benzene-1,2-diol + 2 ADP(3-) + 3 hydron + NADH(2-) + 2 phosphate in the cytosol. 2-Octaprenylphenol hydroxylase (anaerobic), no gene assigned.
- 3-(all-trans-octaprenyl)benzene-1,2-diol + (S)-S-adenosyl-L-methionine → 2-methoxy-6-(all-trans-octaprenyl)phenol + S-adenosyl-L-homocysteine zwitterion + hydron in the cytosol. 2-octaprenyl-6-hydroxyphenol methylase (EC 2.1.1.222), encoded by OOACHKCM_02098.
- 2-methoxy-6-(all-trans-octaprenyl)phenol + hydron + NADPH(4-) + dioxygen → 6-methoxy-2-octaprenylhydroquinone + H2O + NADP(3-) in the cytosol. 2-octaprenyl-6-methoxyphenol hydroxylase (NADPH), encoded by OOACHKCM_02824. Rhea 29407.
- 6-methoxy-2-octaprenylhydroquinone + (S)-S-adenosyl-L-methionine → 5-methoxy-2-methyl-3-octaprenylhydroquinone + S-adenosyl-L-homocysteine zwitterion + hydron in the cytosol. 2-Octaprenyl-6-methoxy-benzoquinol methylase (EC 2.1.1.201), encoded by OOACHKCM_03822.
- 5-methoxy-2-methyl-3-octaprenylhydroquinone + 2 ATP(4-) + 3 H2O + NAD(1-) → 3-demethylubiquinol-8 + 2 ADP(3-) + 3 hydron + NADH(2-) + 2 phosphate in the cytosol. 2-Octaprenyl-3-methyl-6-methoxy-1,4-benzoquinol hydroxylase (anaerobic), no gene assigned.
- 3-demethylubiquinol-8 + (S)-S-adenosyl-L-methionine → S-adenosyl-L-homocysteine zwitterion + hydron + ubiquinol-8 in the cytosol. 3-Dimethylubiquinonol 3-methyltransferase (EC 2.1.1.64), encoded by OOACHKCM_02098.
- (2E)-4-hydroxy-3-methylbut-2-enyl diphosphate(3-) + hydron + NADH(2-) → prenyl diphosphate(3-) + H2O + NAD(1-) in the cytosol. 1-hydroxy-2-methyl-2-(E)-butenyl 4-diphosphate reductase (dmpp) (EC 1.17.1.2), encoded by OOACHKCM_04447.
- prenyl diphosphate(3-) + isopentenyl diphosphate(3-) → geranyl diphosphate(3-) + diphosphate(3-) in the cytosol. dimethylallyltranstransferase (EC 2.5.1.1), encoded by OOACHKCM_00239. Rhea 22408.
- geranyl diphosphate(3-) + isopentenyl diphosphate(3-) → 2-trans,6-trans-farnesyl diphosphate(3-) + diphosphate(3-) in the cytosol. geranyltranstransferase (EC 2.5.1.10), encoded by OOACHKCM_00239. Rhea 19361.
- 2-trans,6-trans-farnesyl diphosphate(3-) + 8 isopentenyl diphosphate(3-) → 8 diphosphate(3-) + ditrans,polycis-undecaprenyl diphosphate(3-) in the cytosol. Undecaprenyl diphosphate synthase (EC 2.5.1, 2.5.1.31, 2.5.1.), encoded by OOACHKCM_04588. Rhea 27551.
- 2-trans,6-trans-farnesyl diphosphate(3-) + 5 isopentenyl diphosphate(3-) → all-trans-octaprenyl diphosphate(3-) + 5 diphosphate(3-) in the cytosol. Octaprenyl pyrophosphate synthase (EC 2.5.1.90), encoded by OOACHKCM_03123. Rhea 27798.
- 4-hydroxybenzoate + all-trans-octaprenyl diphosphate(3-) → 4-hydroxy-3-octaprenylbenzoate + diphosphate(3-) in the cytosol. Hydroxybenzoate octaprenyltransferase (EC 2.5.1.39), encoded by OOACHKCM_04044. Rhea 27782.
- isopentenyl diphosphate(3-) ⇌ prenyl diphosphate(3-) in the cytosol. isopentenyl-diphosphate D-isomerase (EC 5.3.3.2), encoded by OOACHKCM_02806. Rhea 23284.
- H2O + NAD(1-) → ADP-D-ribose(2-) + hydron + nicotinamide in the cytosol. NAD nucleosidase (EC 3.2.2.5, 3.2.2.6, 3.5.1.-), no gene assigned. Rhea 16301.
- (2E)-4-hydroxy-3-methylbut-2-enyl diphosphate(3-) + hydron + NADH(2-) → H2O + isopentenyl diphosphate(3-) + NAD(1-) in the cytosol. 1-hydroxy-2-methyl-2-(E)-butenyl 4-diphosphate reductase (ipdp) (EC 1.17.1.2), encoded by OOACHKCM_04447.
- 1-deoxy-D-xylulose 5-phosphate(2-) + NAD(1-) + 4-(phosphonatooxy)-L-threonine(2-) → CO2 + 2 H2O + hydron + NADH(2-) + pyridoxine 5'-phosphate(2-) + phosphate in the cytosol. Pyridoxine 5'-phosphate synthase, encoded by OOACHKCM_02416 and OOACHKCM_04473.
- 2,5-diamino-6-(1-D-ribosylamino)pyrimidin-4(3H)-one 5'-phosphate(2-) + H2O + hydron → 5-amino-6-(5-phospho-D-ribosylamino)uracil(2-) + ammonium in the cytosol. diaminohydroxyphosphoribosylaminopryrimidine deaminase (25drapp) (EC 3.5.4.26), encoded by OOACHKCM_00232.
- L-aspartate(1-) + hydron → beta-alanine + CO2 in the cytosol. aspartate 1-decarboxylase (EC 4.1.1.11, 4.1.1.15), encoded by OOACHKCM_04547. Rhea 19497.
- beta-alanine + ATP(4-) + (R)-pantoate → adenosine 5'-monophosphate(2-) + hydron + (R)-pantothenate + diphosphate(3-) in the cytosol. pantothenate synthase (EC 6.3.2.1), encoded by OOACHKCM_04549. Rhea 10912.
- biotinate sulfoxide(1-) + hydron + NADPH(4-) → biotinate + H2O + NADP(3-) in the cytosol. Biotin sulfoxide reductase (EC 1.-.-.-), encoded by OOACHKCM_03471. Rhea 30535.
- H2O + NADP(3-) → NAD(1-) + phosphate in the cytosol. NADP phosphatase (EC 3.1.3.-, 3.1.3.1, 3.1.3.2), no gene assigned. Rhea 28050.
- D-erythrose 4-phosphate(2-) + H2O + NAD(1-) ⇌ 4-O-phosphonato-D-erythronate(3-) + 2 hydron + NADH(2-) in the cytosol. Erythrose 4-phosphate dehydrogenase (EC 1.2.1.72), encoded by OOACHKCM_02843 or OOACHKCM_01624 or OOACHKCM_01249. Rhea 12056.
- 4-O-phosphonato-D-erythronate(3-) + NAD(1-) ⇌ hydron + NADH(2-) + (R)-3-hydroxy-2-oxo-4-(phosphonatoooxy)butanoate in the cytosol. Erythronate 4-phosphate (4per) dehydrogenase (EC 1.1.1.290), encoded by OOACHKCM_02180. Rhea 18829.
- biotinate sulfoxide(1-) + hydron + NADH(2-) → biotinate + H2O + NAD(1-) in the cytosol. Biotin sulfoxide reductase, encoded by OOACHKCM_03471. Rhea 30531.
- NAD(1-) + pyridoxine 5'-phosphate(2-) → hydron + NADH(2-) + pyridoxal 5'-phosphate(2-) in the cytosol. pyridoxine 5'-phosphate oxidase (anaerboic, no gene assigned.
- hydron + NADPH(4-) + riboflavin → NADP(3-) + 1,5-dihydroriboflavin in the cytosol. flavin reductase (EC 1.5.1.30, 1.5.1.41), encoded by OOACHKCM_03831 or (OOACHKCM_02641 and OOACHKCM_02640). Rhea 19377.
- dihydrofolate(2-) + hydron + NADPH(4-) ⇌ NADP(3-) + (6S)-5,6,7,8-tetrahydrofolate(2-) in the cytosol. dihydrofolate reductase (EC 1.5.1.3), encoded by OOACHKCM_01454 or OOACHKCM_04467. Rhea 15009.
- 2-dehydropantoate + hydron + NADPH(4-) → NADP(3-) + (R)-pantoate in the cytosol. 2-dehydropantoate 2-reductase (EC 1.1.1.169), encoded by OOACHKCM_00243 or OOACHKCM_03760. Rhea 16233.
- hydron + NADH(2-) + riboflavin → NAD(1-) + 1,5-dihydroriboflavin in the cytosol. flavin reductase (NAD) (EC 1.5.1.36, 1.5.1.41), encoded by OOACHKCM_03831. Rhea 31455.
- 3 hydron + 2 NADPH(4-) + 7-cyano-7-deazaguanine → 2 NADP(3-) + 7-ammoniomethyl-7-deazaguanine in the cytosol. 7-cyano-7-deazaguanine reductase (EC 1.7.1.13), encoded by OOACHKCM_04174. Rhea 13409.
- 5,6,7,8-tetrahydropterin-6-carboxylate + hydron → 7-carboxylato-7-deazaguanine + ammonium in the cytosol. 7-deaza-7-carboxyguanine synthase (EC 4.3.99.3), no gene assigned. Rhea 27974.
- ATP(4-) + 7-carboxylato-7-deazaguanine + ammonium → ADP(3-) + H2O + hydron + phosphate + 7-cyano-7-deazaguanine in the cytosol. 7-cyano-7-carbaguanine synthase (EC 6.3.4.20), encoded by OOACHKCM_00265. Rhea 27982.
- 7,8-dihydromonapterin + hydron + NADPH(4-) → NADP(3-) + tetrahydromonapterin in the cytosol. Dihydromonapterin reductase, encoded by OOACHKCM_01454.
- 2-oxoglutarate(2-) + hydron + isochorismate(2-) → (1R,2S,5S,6S)-2-(3-carboxylatopropanoyl)-5-[(1-carboxylatovinyl)oxy]-6-hydroxycyclohex-3-ene-1-carboxylate + CO2 in the cytosol. 2-succinyl-5-enolpyruvyl-6-hydroxy-3-cyclohexene-1-carboxylate synthase (EC 2.2.1.9), encoded by OOACHKCM_02128. Rhea 25593.
- (1R,2S,5S,6S)-2-(3-carboxylatopropanoyl)-5-[(1-carboxylatovinyl)oxy]-6-hydroxycyclohex-3-ene-1-carboxylate → (1R,6R)-2-(3-carboxylatopropanoyl)-6-hydroxycyclohexa-2,4-diene-1-carboxylate + pyruvate in the cytosol. 2-succinyl-6-hydroxy-2,4-cyclohexadiene 1-carboxylate synthase (EC 4.2.99.20), encoded by OOACHKCM_02127. Rhea 25597.
- (1R,6R)-2-(3-carboxylatopropanoyl)-6-hydroxycyclohexa-2,4-diene-1-carboxylate → H2O + 2-succinatobenzoate in the cytosol. O-succinylbenzoate-CoA synthase (EC 4.2.1.113), encoded by OOACHKCM_02125. Rhea 10196.
- 5-methoxy-2-methyl-3-octaprenylhydroquinone + hydron + NADPH(4-) + dioxygen → 3-demethylubiquinol-8 + H2O + NADP(3-) in the cytosol. 2-Octaprenyl-3-methyl-6-methoxy-1,4-benzoquinol hydroxylase (NADPHl), encoded by OOACHKCM_00460.
- 2-octaprenylphenol + hydron + NADPH(4-) + dioxygen → 3-(all-trans-octaprenyl)benzene-1,2-diol + H2O + NADP(3-) in the cytosol. 2-Octaprenylphenol hydroxylase (NADPH), encoded by OOACHKCM_02823. Rhea 27790.
- L-alanine + pyridoxal 5'-phosphate(2-) → pyridoxamine 5'-phosphate(1-) + pyruvate in the cytosol. alanine transaminase, encoded by OOACHKCM_00685 or OOACHKCM_02403. Rhea 30023.
- H2O + dioxygen + pyridoxamine 5'-phosphate(1-) → hydrogen peroxide + ammonium + pyridoxal 5'-phosphate(2-) in the cytosol. pyridoxamine 5'-phosphate oxidase (EC 1.4.3.5), encoded by OOACHKCM_01488. Rhea 15817.
- D-alanine + pyridoxal 5'-phosphate(2-) → pyridoxamine 5'-phosphate(1-) + pyruvate in the cytosol. D-alanine transaminase, encoded by OOACHKCM_02403 or OOACHKCM_00685. Rhea 28562.
- H2O + pyridoxamine 5'-phosphate(1-) → phosphate + pyridoxaminium(1+) in the cytosol. hypothetical enyme (EC 3.1.3.74), no gene assigned. Rhea 25135.
- H2O + pyridoxal 5'-phosphate(2-) → phosphate + pyridoxal in the cytosol. Pyridoxal 5-phosphate phosphatase (EC 3.1.3.74), encoded by OOACHKCM_00267 or OOACHKCM_03815 or OOACHKCM_00559 or OOACHKCM_00469. Rhea 20533.
- L-glutamate(1-) + (R)-3-hydroxy-2-oxo-4-(phosphonatoooxy)butanoate ⇌ 2-oxoglutarate(2-) + 4-(phosphonatooxy)-L-threonine(2-) in the cytosol. O-Phospho-4-hydroxy-L-threonine:2-oxoglutarate aminotransferase (EC 2.6.1.52), encoded by OOACHKCM_00741. Rhea 16573.
- ATP(4-) + (R)-pantothenate → (R)-4'-phosphonatopantothenate(3-) + ADP(3-) + hydron in the cytosol. pantothenate kinase (EC 2.7.1.33), encoded by OOACHKCM_03972. Rhea 16373.
- H2O + pyridoxine 5'-phosphate(2-) → phosphate + pyridoxine in the cytosol. Pyridoxine 5-phosphate phosphatase (EC 3.1.3.74), encoded by OOACHKCM_00559. Rhea 25112.
- ATP(4-) + pyridoxine → ADP(3-) + hydron + pyridoxine 5'-phosphate(2-) in the cytosol. pyridoxine kinase (EC 2.7.1.35), encoded by OOACHKCM_02272. Rhea 25108.
- dioxygen + pyridoxine 5'-phosphate(2-) → hydrogen peroxide + pyridoxal 5'-phosphate(2-) in the cytosol. pyridoxine 5'-phosphate oxidase (EC 1.4.3.5), encoded by OOACHKCM_01488. Rhea 15149.
- H2O + nicotinamide → nicotinate + ammonium in the cytosol. nicotinamidase (EC 3.5.1.19), encoded by OOACHKCM_01621. Rhea 14545.
- ATP(4-) + H2O + nicotinate + 5-O-phosphonato-alpha-D-ribofuranosyl diphosphate(5-) → ADP(3-) + nicotinate D-ribonucleotide(2-) + phosphate + diphosphate(3-) in the cytosol. nicotinic acid mononucleotide pyrophosphorylase (EC 6.3.4.21), encoded by OOACHKCM_00766. Rhea 36163.
- ATP(4-) + L-cysteine zwitterion + 1-deoxy-D-xylulose 5-phosphate(2-) + L-tyrosine → p-hydroxybenzyl alcohol + 4-methyl-5-(2-phosphonatooxyethyl)thiazole(2-) + L-alanine + adenosine 5'-monophosphate(2-) + CO2 + H2O + hydron + diphosphate(3-) in the cytosol. thiazole phosphate synthesis, encoded by OOACHKCM_03041.
- ATP(4-) + 3'-dephospho-CoA(2-) → 2'-(5-triphosphoribosyl)-3'-dephospho-CoA(6-) + adenine in the cytosol. triphosphoribosyl-dephospho-CoA synthase (EC 2.4.2.52), encoded by OOACHKCM_00412. Rhea 15117.
- ATP(4-) + thiamine(1+) monophosphate(2-) → ADP(3-) + thiamine(1+) diphosphate(3-) in the cytosol. thiamine-phosphate kinase (EC 2.7.4.16), encoded by OOACHKCM_00235. Rhea 15913.
- H2O + thiamine(1+) diphosphate(3-) → hydron + phosphate + thiamine(1+) monophosphate(2-) in the cytosol. thiamin pyrophosphatase (EC 3.6.1, 3.6.1.-, 3.6.1.15), encoded by OOACHKCM_01016. Rhea 27998.
- 2 6,7-dimethyl-8-(1-D-ribityl)lumazine → 5-amino-6-(D-ribitylamino)uracil + riboflavin in the cytosol. riboflavin synthase (EC 2.5.1.9), encoded by OOACHKCM_01513. Rhea 20772.
- 4-amino-5-hydroxymethyl-2-methylpyrimidine + ATP(4-) → 4-amino-2-methyl-5-phosphonatooxymethylpyrimidine(2-) + ADP(3-) + hydron in the cytosol. hydroxymethylpyrimidine kinase (ATP) (EC 2.7.1.49), encoded by OOACHKCM_01973 or OOACHKCM_02272. Rhea 23096.
- 4-amino-2-methyl-5-phosphonatooxymethylpyrimidine(2-) + ATP(4-) → 4-amino-2-methyl-5-diphosphonatooxymethylpyrimidine(3-) + ADP(3-) in the cytosol. phosphomethylpyrimidine kinase (EC 2.7.4.7), encoded by OOACHKCM_01973. Rhea 19893.
- 4-amino-2-methyl-5-diphosphonatooxymethylpyrimidine(3-) + H2O → 4-amino-2-methyl-5-phosphonatooxymethylpyrimidine(2-) + hydron + phosphate in the cytosol. 2-Methyl-4-amino-5-hydroxymethylpyrimidine diphosphatase, encoded by OOACHKCM_00267 or OOACHKCM_01016. Rhea 27914.
- chorismate(2-) ⇌ isochorismate(2-) in the cytosol. isochorismate synthase (EC 5.4.4.2), encoded by OOACHKCM_02129. Rhea 18985.
- H2O + isochorismate(2-) → 2,3-dihydroxy-2,3-dihydrobenzoate + pyruvate in the cytosol. isochorismatase (EC 3.3.2.1), encoded by OOACHKCM_00393.
- (S)-4-amino-5-oxopentanoic acid ⇌ 5-aminolevulinic acid in the cytosol. glutamate-1-semialdehyde aminotransferase (EC 5.4.3.8), encoded by OOACHKCM_04570. Rhea 14265.
- 2 5-aminolevulinic acid → 2 H2O + hydron + porphobilinogen(1-) in the cytosol. porphobilinogen synthase (EC 4.2.1.24), encoded by OOACHKCM_00192. Rhea 24064.
- H2O + 4 porphobilinogen(1-) → preuroporphyrinogen(8-) + 4 ammonium in the cytosol. hydroxymethylbilane synthase (EC 2.5.1.61, 4.3.1.8), encoded by OOACHKCM_03791. Rhea 13185.
- preuroporphyrinogen(8-) → H2O + uroporphyrinogen III(8-) in the cytosol. uroporphyrinogen-III synthase (EC 4.2.1.75), encoded by OOACHKCM_03790. Rhea 18965.
- 2 (S)-S-adenosyl-L-methionine + uroporphyrinogen III(8-) → 2 S-adenosyl-L-homocysteine zwitterion + precorrin-2(7-) + hydron in the cytosol. uroporphyrinogen methyltransferase (EC 2.1.1.107), encoded by OOACHKCM_03281.
- chorismate(2-) + L-glutamine → 4-amino-4-deoxychorismate(1-) + L-glutamate(1-) in the cytosol. 4-amino-4-deoxychorismate synthase (EC 2.6.1.85), encoded by OOACHKCM_01656 and OOACHKCM_03273. Rhea 11672.
- 4-amino-4-deoxychorismate(1-) → 4-aminobenzoate + hydron + pyruvate in the cytosol. 4-aminobenzoate synthase (EC 4.1.3.38), encoded by OOACHKCM_00978 or OOACHKCM_04043. Rhea 16201.
- 4-aminobenzoate + (2-amino-4-hydroxy-7,8-dihydropteridin-6-yl)methyl diphosphate(3-) → 7,8-dihydropteroate + diphosphate(3-) in the cytosol. dihydropteroate synthase (EC 2.5.1.15), encoded by OOACHKCM_03113.
- ATP(4-) + 7,8-dihydropteroate + L-glutamate(1-) → ADP(3-) + dihydrofolate(2-) + hydron + phosphate in the cytosol. dihydrofolate synthase (EC 6.3.2.12, 6.3.2.17), encoded by OOACHKCM_02175. Rhea 23584.
- N-(4-aminobenzoyl)-L-glutamate + H2O ⇌ 4-aminobenzoate + L-glutamate(1-) in the cytosol. p-aminobenzoyl-glutamate hydrolase, encoded by OOACHKCM_01204 and OOACHKCM_01205. Rhea 35495.
- ATP(4-) + L-cysteine zwitterion + L-glutamate(1-) → ADP(3-) + L-gamma-glutamyl-L-cysteinate(1-) + hydron + phosphate in the cytosol. gamma-glutamylcysteine synthetase (EC 6.3.2.2), encoded by OOACHKCM_02558. Rhea 13285.
- ATP(4-) + L-gamma-glutamyl-L-cysteinate(1-) + glycine → ADP(3-) + glutathionate(1-) + hydron + phosphate in the cytosol. glutathione synthetase (EC 6.3.2.3), encoded by OOACHKCM_02873. Rhea 13557.
- H2O + NMN(-) → ammonium + nicotinate D-ribonucleotide(2-) in the cytosol. nicotinamide-nucleotide amidase (EC 3.5.1.42), encoded by OOACHKCM_02570. Rhea 12400.
- ATP(4-) + deamido-NAD(2-) + ammonium → adenosine 5'-monophosphate(2-) + hydron + NAD(1-) + diphosphate(3-) in the cytosol. NAD synthase (nh3) (EC 6.3.1.5, 6.3.5.1), encoded by OOACHKCM_01593. Rhea 21188.
- ATP(4-) + 1-deoxy-D-xylulose → ADP(3-) + 1-deoxy-D-xylulose 5-phosphate(2-) + hydron in the cytosol. 1-Deoxy-D-xylulose kinase (EC 2.7.1), encoded by OOACHKCM_03487. Rhea 27990.
- 3-methyl-2-oxobutanoate + H2O + (6R)-5,10-methylenetetrahydrofolate(2-) → 2-dehydropantoate + (6S)-5,6,7,8-tetrahydrofolate(2-) in the cytosol. 3-methyl-2-oxobutanoate hydroxymethyltransferase (EC 2.1.2.11), encoded by OOACHKCM_04550. Rhea 11824.
- ATP(4-) + thiamine(1+) → ADP(3-) + hydron + thiamine(1+) monophosphate(2-) in the cytosol. thiamine kinase (EC 2.7.1.89), encoded by OOACHKCM_00988. Rhea 12012.
- chorismate(2-) → 4-hydroxybenzoate + pyruvate in the cytosol. Chorismate pyruvate lyase (EC 4.1.3.40), encoded by OOACHKCM_04043 or OOACHKCM_00978. Rhea 16505.
- L-aspartate(1-) + ubiquinone-8 → hydron + iminoaspartate + ubiquinol-8 in the cytosol. L-aspartate oxidase, encoded by OOACHKCM_02426. Rhea 28683.
- glycerone phosphate(2-) + iminoaspartate → 2 H2O + phosphate + quinolinate(2-) in the cytosol. quinolinate synthase (EC 2.5.1.72), encoded by OOACHKCM_00543. Rhea 25888.
- L-aspartate(1-) + fumarate(2-) → hydron + iminoaspartate + succinate(2-) in the cytosol. L-aspartate oxidase (EC 1.5.99), encoded by OOACHKCM_02426. Rhea 30043.
- L-aspartate(1-) + menaquinone-8 → hydron + iminoaspartate + menaquinol-8 in the cytosol. L-aspartate oxidase, encoded by OOACHKCM_02426. Rhea 29191.
- L-aspartate(1-) + dioxygen → hydrogen peroxide + hydron + iminoaspartate in the cytosol. L-aspartate oxidase (EC 1.4.3.16), encoded by OOACHKCM_02426. Rhea 25876.
- N-(2,3-dihydroxybenzoyl)-L-serinate + H2O → 2,3-dihydroxybenzoate + L-serine in the cytosol. 2,3-dihydroxybenzoylserine hydrolase, no gene assigned.
- H2O + NMN(-) → hydron + nicotinamide + D-ribofuranose 5-phosphate(2-) in the cytosol. NMN nucleosidase (EC 3.2.2.14), no gene assigned. Rhea 23140.
- (8S)-8-amino-7-oxononanoic acid zwitterion + (S)-S-adenosyl-L-methionine ⇌ S-adenosyl-4-methylthio-2-oxobutanoate + (7R,8S)-7,8-diammoniononanoate in the cytosol. adenosylmethionine-8-amino-7-oxononanoate transaminase (EC 2.6.1.62), encoded by OOACHKCM_00567.
- ATP(4-) + CO2 + (7R,8S)-7,8-diammoniononanoate → ADP(3-) + (4R,5S)-dethiobiotin(1-) + 3 hydron + phosphate in the cytosol. dethiobiotin synthase (EC 6.3.3.3), encoded by OOACHKCM_00571. Rhea 15805.
- glutathionate(1-) + H2O → L-cysteinylglycine zwitterion + L-glutamate(1-) in the periplasm. glutathione hydralase (periplasmic) (EC 3.4.19, 3.4.19.13), encoded by OOACHKCM_03361. Rhea 28807.
- (S)-S-adenosyl-L-methionine + malonyl-CoA(5-) → S-adenosyl-L-homocysteine zwitterion + malonyl-CoA methyl ester(4-) in the cytosol. Malonyl-CoA methyltransferase, encoded by OOACHKCM_00570.
- (S)-S-adenosyl-L-methionine + NADPH(4-) + L-tyrosine → p-cresol + 5'-deoxyadenosine + dehydroglycinate + hydron + L-methionine + NADP(3-) in the cytosol. tyrosine lyase (EC 4.1.99.19), encoded by OOACHKCM_03988.
- (S)-S-adenosyl-L-methionine + prephenate(2-) → S-adenosyl-S-carboxymethyl-L-homocysteine dizwitterion + H2O + keto-phenylpyruvate in the cytosol. carboxy-S-adenosyl-L-methionine synthase, encoded by OOACHKCM_01716.
- 4-hydroxy-L-threonine + ATP(4-) → ADP(3-) + hydron + 4-(phosphonatooxy)-L-threonine(2-) in the cytosol. 4-Hydroxy-L-threonine kinase (EC 2.7.1), encoded by OOACHKCM_04421. Rhea 28787.
- GTP(4-) + 3 H2O → 2,5-diamino-6-(1-D-ribosylamino)pyrimidin-4(3H)-one 5'-phosphate(2-) + formate + 2 hydron + diphosphate(3-) in the cytosol. GTP cyclohydrolase II (25drapp) (EC 3.5.4.25), encoded by OOACHKCM_01142.
- ATP(4-) + GTP(4-) → adenosine 5'-monophosphate(2-) + guanosine 3'-diphosphate 5'-triphosphate(7-) + hydron in the cytosol. GTP diphosphokinase (EC 2.7.6.5), encoded by OOACHKCM_02653. Rhea 22088.
- guanosine 3'-diphosphate 5'-triphosphate(7-) + H2O → GTP(4-) + diphosphate(3-) in the cytosol. guanosine 3'-diphosphate 5'-triphosphate 3'-diphosphatase (EC 3.1.7.2), encoded by OOACHKCM_03576. Rhea 33055.
- GTP(4-) + H2O → 7,8-dihydroneopterin 3'-triphosphate(4-) + formate + hydron in the cytosol. GTP cyclohydrolase I (EC 3.5.4.16), encoded by OOACHKCM_02026. Rhea 17473.
- 7,8-dihydroneopterin 3'-triphosphate(4-) + H2O → 7,8-dihydroneopterin 3'-phosphate(2-) + hydron + diphosphate(3-) in the cytosol. Dihydroneopterin triphosphate pyrophosphatase (EC 3.6.1.67), encoded by OOACHKCM_01711 or OOACHKCM_04517. Rhea 25302.
- 7,8-dihydroneopterin 3'-triphosphate(4-) ⇌ 7,8-dihydromonapterin 3-triphosphate(4-) in the cytosol. dihydroneopterin triphosphate 2'-epimerase (EC 5.1.99.), encoded by OOACHKCM_02163. Rhea 28346.
- 7,8-dihydroneopterin 3'-triphosphate(4-) + H2O → acetaldehyde + 5,6,7,8-tetrahydropterin-6-carboxylate + hydron + triphosphate(4-) in the cytosol. 6-carboxy-5,6,7,8-tetrahydropterin synthase (EC 4.1.2.50), encoded by OOACHKCM_02642. Rhea 27966.
- H2O + guanosine 3',5'-bis(diphosphate)(6-) → GDP(3-) + diphosphate(3-) in the cytosol. guanosine-3',5'-bis(diphosphate) 3'-diphosphatase (EC 3.1.7.2), encoded by OOACHKCM_03576. Rhea 14253.
- ATP(4-) + GDP(3-) → adenosine 5'-monophosphate(2-) + hydron + guanosine 3',5'-bis(diphosphate)(6-) in the cytosol. GDP diphosphokinase (EC 2.7.6.5), encoded by OOACHKCM_02653 or OOACHKCM_03576. Rhea 28098.

Genes: OOACHKCM_00685, OOACHKCM_02403, OOACHKCM_00232, OOACHKCM_02977, OOACHKCM_01513, OOACHKCM_00644, OOACHKCM_03801, OOACHKCM_02289, OOACHKCM_03415, OOACHKCM_00239, OOACHKCM_03790, OOACHKCM_03995, OOACHKCM_04588, OOACHKCM_03991, OOACHKCM_03565, OOACHKCM_02272, OOACHKCM_01488, OOACHKCM_00741, OOACHKCM_04407, OOACHKCM_00437, OOACHKCM_01973, OOACHKCM_02461, OOACHKCM_02129, OOACHKCM_02125, OOACHKCM_00394, OOACHKCM_00393, OOACHKCM_00267, OOACHKCM_03815, OOACHKCM_00559, OOACHKCM_00469, OOACHKCM_04570, OOACHKCM_00238, OOACHKCM_01069, OOACHKCM_02622, OOACHKCM_04525, OOACHKCM_02098, OOACHKCM_03560, OOACHKCM_04587, OOACHKCM_01142, OOACHKCM_02171, OOACHKCM_02615, OOACHKCM_01656, OOACHKCM_03273, OOACHKCM_00978, OOACHKCM_04043, OOACHKCM_00436, OOACHKCM_02653, OOACHKCM_00297, OOACHKCM_02284, OOACHKCM_00854, OOACHKCM_04044, OOACHKCM_03972, OOACHKCM_03123, OOACHKCM_04520, OOACHKCM_04447, OOACHKCM_02570, OOACHKCM_01621, OOACHKCM_04547, OOACHKCM_00571, OOACHKCM_02558, OOACHKCM_01593, OOACHKCM_01879, OOACHKCM_01878, OOACHKCM_00235, OOACHKCM_03487, OOACHKCM_02416, OOACHKCM_04473, OOACHKCM_00192, OOACHKCM_00380, OOACHKCM_04550, OOACHKCM_00988, OOACHKCM_00384, OOACHKCM_03471, OOACHKCM_02026, OOACHKCM_02175, OOACHKCM_02426, OOACHKCM_03113, OOACHKCM_00543, OOACHKCM_01133, OOACHKCM_01016, OOACHKCM_03831, OOACHKCM_02641, OOACHKCM_02640, OOACHKCM_03576, OOACHKCM_01711, OOACHKCM_04517, OOACHKCM_00181, OOACHKCM_02163, OOACHKCM_03791, OOACHKCM_02623, OOACHKCM_00766, OOACHKCM_01454, OOACHKCM_04467, OOACHKCM_01877, OOACHKCM_02843, OOACHKCM_01624, OOACHKCM_01249, OOACHKCM_00243, OOACHKCM_03760, OOACHKCM_00567, OOACHKCM_02873, OOACHKCM_03850, OOACHKCM_03837, OOACHKCM_02124, OOACHKCM_04549, OOACHKCM_02806, OOACHKCM_03281, OOACHKCM_00412, OOACHKCM_00392, OOACHKCM_03822, OOACHKCM_02180, OOACHKCM_04575, OOACHKCM_02027, OOACHKCM_00180, OOACHKCM_03923, OOACHKCM_03361, OOACHKCM_00570, OOACHKCM_00265, OOACHKCM_04174, OOACHKCM_02642, OOACHKCM_02127, OOACHKCM_02824, OOACHKCM_01204, OOACHKCM_01205, OOACHKCM_02128, OOACHKCM_02126, OOACHKCM_01537, OOACHKCM_03988, OOACHKCM_01716, OOACHKCM_04421, OOACHKCM_00460, OOACHKCM_02823, OOACHKCM_03041